Fructose and mannose metabolism in an organism or community that the file does not name
Subsystem of Skeletal Muscle ['T3(81403)'] (ACabbia/tissueModels-distance), a genome-scale metabolic model of an organism or community that the file does not name. It holds 12 reactions and 17 genes.
The model file names no subsystems; reactions are grouped by the subsystem or pathway that their identifiers have in BiGG, VMH, KEGG or MetaCyc, so a group may be only a fragment of its pathway.

1. Fucokinase, EC 2.7.1.52
   ATP(4-) + L-fucose -> ADP(3-) + L-fucopyranose 1-phosphate + proton  (cytoplasm)
   Genes: HGNC:29500

2. fucose-1-phosphate guanylyltransferase, EC 2.7.7.30
   L-fucopyranose 1-phosphate + GTP(4-) + proton <-> GDP-L-fucose(2-) + diphosphate(3-)  (cytoplasm)
   Genes: HGNC:19661 or HGNC:3825

3. GDP-L-fucose synthase, EC 1.1.1.271
   GDP-4-dehydro-6-deoxy-alpha-D-mannose(2-) + proton + NADPH(4-) -> GDP-L-fucose(2-) + NADP(3-)  (cytoplasm)
   Genes: HGNC:12390

4. aldose reductase, EC 1.1.1.19, 1.1.1.2, 1.1.1.21
   D-glucopyranose + proton + NADPH(4-) -> NADP(3-) + sorbitol  (cytoplasm)
   Genes: HGNC:380 or HGNC:381 or HGNC:389

5. sorbitol dehydrogenase, EC 1.1.1.14, 1.1.1.15
   NAD(1-) + sorbitol -> D-fructose + proton + NADH(2-)  (cytoplasm)
   Genes: HGNC:11184

6. Glycolysis / Glyconeogenesis EC:2.7.1.1
   D-fructose + ITP(3-) -> D-fructose 6-phosphate(2-) + proton + IDP(3-)  (cytoplasm)
   Genes: HGNC:4922 or HGNC:4923 or HGNC:4925

7. 6-phosphofructo-2-kinase, EC 2.7.1.105
   ATP(4-) + D-fructose 6-phosphate(2-) -> ADP(3-) + beta-D-fructofuranose 2,6-bisphosphate(4-) + proton  (cytoplasm)
   Genes: HGNC:8872 or HGNC:8873 or HGNC:8874 or HGNC:8875

8. Fructose-2,6-bisphosphate 2-phosphatase, EC 3.1.3.46
   beta-D-fructofuranose 2,6-bisphosphate(4-) + water -> D-fructose 6-phosphate(2-) + hydrogenphosphate  (cytoplasm)
   Genes: HGNC:3606 or HGNC:3607 or HGNC:8872 or HGNC:8873 or HGNC:8874 or HGNC:8875

9. Glycolysis / Glyconeogenesis EC:2.7.1.1
   dATP(4-) + D-fructose -> dADP(3-) + D-fructose 6-phosphate(2-) + proton  (cytoplasm)
   Genes: HGNC:4922 or HGNC:4923 or HGNC:4925

10. triokinase, EC 2.7.1.28
   ATP(4-) + D-glyceraldehyde -> ADP(3-) + glyceraldehyde 3-phosphate(2-) + proton  (cytoplasm)

11. Glycolysis / Glyconeogenesis EC:2.7.1.1
   ITP(3-) + D-mannose -> proton + IDP(3-) + D-mannose 6-phosphate  (cytoplasm)
   Genes: HGNC:4922 or HGNC:4923 or HGNC:4925

12. Glycolysis / Glyconeogenesis EC:2.7.1.1
   dATP(4-) + D-mannose -> dADP(3-) + proton + D-mannose 6-phosphate  (cytoplasm)
   Genes: HGNC:4922 or HGNC:4923 or HGNC:4925

Genes: HGNC:19661, HGNC:3825, HGNC:3606, HGNC:3607, HGNC:8872, HGNC:8873, HGNC:8874, HGNC:8875, HGNC:29500, HGNC:12390, HGNC:11184, HGNC:380, HGNC:381, HGNC:389, HGNC:4922, HGNC:4923, HGNC:4925